Glyoxylate and dicarboxylate metabolism in Granulosicoccus antarcticus IMCC3135
Subsystem of KBase model GCF_002215215.1, a genome-scale metabolic model of Granulosicoccus antarcticus IMCC3135. It holds 16 reactions and 34 genes.
The model file names no subsystems; reactions are grouped by the subsystem or pathway that their identifiers have in BiGG, VMH, KEGG or MetaCyc, so a group may be only a fragment of its pathway.

- NAD + Glycerate ⇌ NADH + H+ + Tartronate semialdehyde in the cytosol. (R)-Glycerate:NAD+ oxidoreductase (EC 1.1.1.60), encoded by IMCC3135_RS06140.
- Hydroxypyruvate ⇌ Tartronate semialdehyde in the cytosol. hydroxypyruvate aldose-ketose-isomerase (EC 5.3.1.22), encoded by IMCC3135_RS12805.
- NADP + Glycerate ⇌ NADPH + H+ + Tartronate semialdehyde in the cytosol. (R)-Glycerate:NADP+ oxidoreductase (EC 1.1.1.60), encoded by IMCC3135_RS06140.
- Isocitrate ⇌ Succinate + Glyoxalate in the cytosol. isocitrate glyoxylate-lyase (succinate-forming) (EC 4.1.3.1), encoded by IMCC3135_RS19035 and IMCC3135_RS04070.
- NADP + Glycolate ⇌ NADPH + Glyoxalate + H+ in the cytosol. Glycolate:NADP+ oxidoreductase (EC 1.1.1.26, 1.1.1.79), encoded by IMCC3135_RS31300.
- NAD + Glycolate ⇌ NADH + Glyoxalate + H+ in the cytosol. Glycolate:NAD+ oxidoreductase (EC 1.1.1.26, 1.1.1.29, 1.1.99.14), encoded by IMCC3135_RS31300.
- H2O + NAD + Glyoxalate ⇌ NADH + 2 H+ + Oxalate in the cytosol. aldehyde dehydrogenase (glyoxylate, NAD), encoded by IMCC3135_RS21375 and IMCC3135_RS16580 and IMCC3135_RS22790 and IMCC3135_RS19625 and IMCC3135_RS04040 and IMCC3135_RS13980 and IMCC3135_RS04590 and IMCC3135_RS09040 and IMCC3135_RS15755 and IMCC3135_RS30495 and IMCC3135_RS30210 and IMCC3135_RS15465 and IMCC3135_RS02470 and IMCC3135_RS17100 and IMCC3135_RS12780 and IMCC3135_RS07210.
- 4-Hydroxy-2-oxoglutarate ⇌ Pyruvate + Glyoxalate in the cytosol. 4-hydroxy-2-oxoglutarate glyoxylate-lyase (pyruvate-forming) (EC 4.1.3.16, 4.1.3.42), encoded by IMCC3135_RS14140.
- NADP + (R)-3-Hydroxybutanoyl-CoA ⇌ NADPH + H+ + Acetoacetyl-CoA in the cytosol. (R)-3-Hydroxybutanoyl-CoA:NADP+ oxidoreductase (EC 1.1.1.36), encoded by IMCC3135_RS11590 and IMCC3135_RS12445.
- 2 H2O2 → 2 H2O + O2 in the cytosol. hydrogen-peroxide:hydrogen-peroxide oxidoreductase (EC 1.11.1.21, 1.11.1.6), encoded by IMCC3135_RS16975 and IMCC3135_RS14115.
- H2O + 10-Formyltetrahydrofolate → Formate + H+ + Tetrahydrofolate in the cytosol. 10-Formyltetrahydrofolate amidohydrolase (EC 3.5.1.10), encoded by IMCC3135_RS23900.
- NAD + Formate → NADH + CO2 in the cytosol. Formate:NAD+ oxidoreductase (EC 1.17.1.9, 1.2.1.2), encoded by IMCC3135_RS27555 or IMCC3135_RS24990.
- 2 L-Glutamate + 2 Oxidizedferredoxin ⇌ 2-Oxoglutarate + L-Glutamine + 2 H+ + 2 Reducedferredoxin in the cytosol. L-Glutamate:ferredoxin oxidoreductase (transaminating) (EC 1.4.7.1), encoded by IMCC3135_RS17110 and IMCC3135_RS31160 and IMCC3135_RS26685.
- H2O + 2-Phosphoglycolate → Phosphate + Glycolate in the cytosol. 2-Phosphoglycolate phosphohydrolase (EC 3.1.3.18), encoded by IMCC3135_RS04485.
- O2 + Glycolate → H2O2 + Glyoxalate in the cytosol. Glycolate:oxygen 2-oxidoreductase (EC 1.1.3.15), encoded by IMCC3135_RS14175.
- H2O + NAD + Glycolaldehyde → NADH + 2 H+ + Glycolate in the cytosol. glycolaldehyde:NAD+ oxidoreductase (EC 1.2.1.21), no gene assigned.